One subsystem of ArabidopsisCoreModel (ankueken/concordant_complexes), a genome-scale metabolic model of Arabidopsis thaliana: 5 reactions and 55 genes.

1. photosystem II, EC 1.10.3.9
   4 Photon [chloroplast] + 2 Oxidized plastoquinone [chloroplast] + 2 H2O, water [chloroplast] + 4 H+, proton [chloroplast] => 2 Reduced plastoquinone [chloroplast] + O2, oxygen [chloroplast] + 4 H+, proton [lumen]
   Genes: 2* (psbA and psbB and psbC and psbD and psbE and psbF and psbH and psbI and psbJ and psbK and psbL and psbM and psbN and (PSBO1 or PSBO2) and PSBP-1 and (PSBQA or PSBQ-2) and PSBR and NPQ4 and psbT and PSBTN and PSBW and PSBX and PSBY and psbZ)

2. ATPase_h, EC 3.6.3.14
   14 H+, proton [lumen] + 3 ADP [chloroplast] + 3 Orthophosphate [chloroplast] <=> 3 H2O, water [chloroplast] + 11 H+, proton [chloroplast] + 3 ATP [chloroplast]
   Genes: FNR1 and FNR2

3. cytochrom b6f complex, EC 1.10.99.1
   2 H+, proton [chloroplast] + Reduced plastoquinone [chloroplast] + 2 Oxidized plastocyanin [chloroplast] => Oxidized plastoquinone [chloroplast] + 4 H+, proton [lumen] + 2 Reduced plastocyanin [chloroplast]
   Genes: 2* (petA and petB and PETC and petD and petG and petL and AT2G26500 and petN)

4. photosystem I, EC 1.97.1.12
   Photon + Reduced plastocyanin + Oxidized ferredoxin => Oxidized plastocyanin + Reduced ferredoxin  (chloroplast)
   Genes: psaA and psaB and psaC and (PSAD-1 or PSAD-2) and (PSAE-1 or PSAE-2) and PSAF and PSAG and (PSAH-1 or PSAH2) and psaI and psaJ and PSAK and PSAL and PSAN and PSAO and PSI-P

5. ferredoxin-NADP reductase, EC 1.18.1.2
   H+, proton + 2 Reduced ferredoxin + NADP+ => 2 Oxidized ferredoxin + NADPH  (chloroplast)
   Genes: FNR1 and FNR2

Genes: 2*, psbA, psbB, psbC, psbD, psbE, psbF, psbH, psbI, psbJ, psbK, psbL, psbM, psbN, PSBO1, PSBO2, PSBP-1, PSBQA, PSBQ-2, PSBR, NPQ4, psbT, PSBTN, PSBW, PSBX, PSBY, psbZ, petA, petB, PETC, petD, petG, petL, AT2G26500, petN, psaA, psaB, psaC, PSAD-1, PSAD-2, PSAE-1, PSAE-2, PSAF, PSAG, PSAH-1, PSAH2, psaI, psaJ, PSAK, PSAL, PSAN, PSAO, PSI-P, FNR1, FNR2

Subsystem: light reactions